One subsystem of Gut microbiome atlas model msp_0585, a genome-scale metabolic model of Methanobrevibacter smithii 1 (metagenomic species pangenome msp_0585): 3 reactions.
The model file names no subsystems; reactions are grouped by the subsystem or pathway that their identifiers have in BiGG, VMH, KEGG or MetaCyc, so a group may be only a fragment of its pathway.

1. rxn07804, EC 1.-.-.-
   2 NADPH + 2 H+ + Trinitrotoluene => H2O + 2 NADP + 4-Hydroxylamino-2,6-dinitrotoluene  (cytosol)

2. rxn07807, EC 1.-.-.-
   2 NADH + 2 H+ + Trinitrotoluene => H2O + 2 NAD + 4-Hydroxylamino-2,6-dinitrotoluene  (cytosol)

3. rxn07832, EC 1.-.-.-
   2 NADH + 2 H+ + Trinitrotoluene <=> H2O + 2 NAD + 2-Hydroxylamino-4,6-dinitrotoluene  (cytosol)

Subsystem: Nitrotoluene degradation